One subsystem of AGORA2 Pseudomonas psychrophila HA 4, a genome-scale metabolic model of Pseudomonas psychrophila HA 4, version 2.01: 15 reactions and 19 genes.
Reactions are grouped by the subsystem they have in other AGORA2 strains.

reaction | equation | compartment | EC | gene rule | PMID
Formate Dehydrogenase | Formate + Nicotinamide adenine dinucleotide -> Carbon dioxide + Nicotinamide adenine dinucleotide - reduced | cytoplasm | 1.2.1.2 | B347_RS0115820 or B347_RS0103835 or B347_RS0103830 | -
glu-L[c]:ferredoxin oxidoreductase (transaminating) | Oxidized ferredoxin + 2 L-glutamate <-> 2-Oxoglutarate + Reduced ferredoxin + L-glutamine | cytoplasm | 1.4.7.1 | B347_RS0117405 | -
Glyoxylate synthase, reversible | Coenzyme A + proton + L-malate <-> Acetyl-CoA + glyoxylate + Water | cytoplasm | 2.3.3.9 | B347_RS0111190 | -
glyoxalate carboligase | 2 glyoxylate + proton -> 2-Hydroxy-3-oxopropanoate + Carbon dioxide | cytoplasm | 4.1.1.47 | B347_RS0120365 | -
hydroxypyruvate isomerase | 3-hydroxypyruvate <-> 2-Hydroxy-3-oxopropanoate | cytoplasm | 5.3.1.22 | B347_RS0120370 | -
tartronate semialdehyde reductase irreversible | 2-Hydroxy-3-oxopropanoate + proton + Nicotinamide adenine dinucleotide - reduced -> D-glycerate + Nicotinamide adenine dinucleotide | cytoplasm | - | B347_RS0120375 or B347_RS0114200 | -
tartronate semialdehyde reductase, NADP | 2-Hydroxy-3-oxopropanoate + proton + Nicotinamide adenine dinucleotide phosphate - reduced <-> D-glycerate + Nicotinamide adenine dinucleotide phosphate | cytoplasm | 1.1.1.60 | B347_RS0114200 or B347_RS0120375 | -
Glyoxylate Oxidase | glyoxylate + Water + Nicotinamide adenine dinucleotide -> 2 proton + Nicotinamide adenine dinucleotide - reduced + oxalate(2-) | cytoplasm | - | B347_RS0112565 or B347_RS0113770 or B347_RS0108070 or B347_RS0122815 | -
Glycolate dehydrogenase (NAD) | glyoxylate + proton + Nicotinamide adenine dinucleotide - reduced -> glycolate + Nicotinamide adenine dinucleotide | cytoplasm | 1.1.1.26 | B347_RS0124300 and B347_RS0124300 | -
Glycolate oxidase | glycolate + O2 -> glyoxylate + Hydrogen peroxide | cytoplasm | 1.1.3.15 | B347_RS0103210 and unknown gene | -
Glycolate Dehydrogenase (NADP) | glyoxylate + proton + Nicotinamide adenine dinucleotide phosphate - reduced -> glycolate + Nicotinamide adenine dinucleotide phosphate | cytoplasm | 1.1.1.79 | B347_RS0124300 and B347_RS0124300 | -
Glycolate oxidase | glycolate + Ubiquinone-8 -> glyoxylate + Ubiquinol-8 | cytoplasm | 1.1.3.15 | B347_RS0103200 and B347_RS0103210 and B347_RS0103205 | -
Glycolate oxidase | glycolate + Menaquinone 8 -> glyoxylate + Menaquinol 8 | cytoplasm | 1.1.3.15 | B347_RS0103210 and B347_RS0103205 and B347_RS0103200 | -
Glycolate oxidase | 2-Demethylmenaquinone 8 + glycolate -> 2-Demethylmenaquinol 8 + glyoxylate | cytoplasm | 1.1.3.15 | B347_RS0103205 and B347_RS0103210 and B347_RS0103200 | -
Phosphoglycolate Phosphatase | 2-phosphonatoglycolate(3-) + Water -> glycolate + hydrogenphosphate | cytoplasm | 3.1.3.18 | B347_RS0121765 or B347_RS0111485 | -

Genes: B347_RS0115820, B347_RS0103835, B347_RS0103830, B347_RS0117405, B347_RS0120365, B347_RS0112565, B347_RS0113770, B347_RS0108070, B347_RS0122815, B347_RS0111190, B347_RS0124300, B347_RS0103210, B347_RS0103200, B347_RS0103205, B347_RS0120370, B347_RS0121765, B347_RS0111485, B347_RS0120375, B347_RS0114200

Subsystem: Glyoxylate and dicarboxylate metabolism